AGORA2 Bifidobacterium breve JCM 7017: Propanoate metabolism
Organism: Bifidobacterium breve JCM 7017
4 reactions and 7 genes.

- Acetoacetate + ATP + CoA -> Acetoacetyl-CoA + AMP + Diphosphate in the cytosol. Acetoacetyl Coenzyme A:Acetate Coa-Transferase (EC 6.2.1.16), encoded by (B7017_RS01815 or B7017_RS04475 or B7017_RS07055 or B7017_RS05405) and unknown gene.
- 2-Oxobutanoate + CoA -> Formate + Propanoyl-CoA in the cytosol. 2-Oxobutanoate formate lyase (EC 2.3.1.54), encoded by B7017_RS03825.
- phosphate + Propanoyl-CoA -> CoA + Propanoyl phosphate in the cytosol. Phosphate acetyltransferase (EC 2.3.1.8), encoded by B7017_RS03730.
- ADP + Propanoyl phosphate <-> ATP + Propionate in the cytosol. Propionate kinase (EC 2.7.2.1), encoded by B7017_RS03725.

Genes: B7017_RS01815, B7017_RS04475, B7017_RS07055, B7017_RS05405, B7017_RS03825, B7017_RS03725, B7017_RS03730